Tyrosine metabolism in Brevibacillus brevis NBRC 100599
Subsystem of AGORA2 Brevibacillus brevis NBRC 100599, a genome-scale metabolic model of Brevibacillus brevis NBRC 100599, version 2.01. It holds 11 reactions and 14 genes.

1. 3, 4-Dihydroxyphenylethyleneglycol:NAD+ Oxidoreductase, EC 1.1.1.1
   3,4-Dihydroxymandelaldehyde + H+ + NADH <-> 3,4-Dihydroxyphenylethyleneglycol + NAD+  (cytosol)
   Genes: g.1051.peg.5299 or g.1051.peg.4271 or g.1051.peg.4958

2. 3-Hydroxyphenylacetate,NADH:oxygen oxidoreductase (3-hydroxylating), EC 1.14.13.3
   3-Hydroxyphenylacetate + H+ + NADH + O2 -> (3,4-dihydroxyphenyl)acetate + H2O + NAD+  (cytosol)
   Genes: g.1051.peg.2904

3. 4 carboxy 2 hydroxymuconate 6 semialdehyde dehydrogenase, EC 1.1.1.312
   5-Carboxymethyl-2-hydroxymuconate semialdehyde + H2O + NAD+ -> 5-Carboxymethyl-2-hydroxymuconate + 2 H+ + NADH  (cytosol)
   Genes: g.1051.peg.2064

4. 4-hydroxyphenylacetate,nadh[c]:oxygen oxidoreductase (3-hydroxylating), EC 1.14.13.3
   4-hydroxyphenylacetate + H+ + NADH + O2 -> (3,4-dihydroxyphenyl)acetate + H2O + NAD+  (cytosol)
   Genes: g.1051.peg.2904

5. prephenate dehydrogenase, EC 1.3.1.12
   NAD+ + Prephenate -> 3-(4-hydroxyphenyl)pyruvate + CO2 + NADH  (cytosol)
   Genes: 358681.3.2464_15.peg

6. 4-Hydroxyphenylpyruvate:Oxygen Oxidoreductase, EC 1.13.11.27
   3-(4-hydroxyphenyl)pyruvate + O2 -> CO2 + homogentisate  (cytosol)
   Genes: g.1051.peg.3735 or g.1051.peg.3735

7. Homogentisate:Oxygen 1, 2-Oxidoreductase (Decyclizing), EC 1.13.11.5
   homogentisate + O2 -> 4-maleylacetoacetate + H+  (cytosol)
   Genes: g.1051.peg.3420

8. Tyrosine Transaminase, EC 2.6.1.1, 2.6.1.5, 2.6.1.57, 2.6.1.9
   2-Oxoglutarate + L-tyrosine <-> 3-(4-hydroxyphenyl)pyruvate + L-glutamate  (cytosol)
   Genes: 358681.3.2463_17_20.peg or 358681.3.2463_17_20.peg or 358681.3.3061_21.peg or 358681.3.4492_21.peg or 358681.3.4807_21.peg

9. PrephenateNADP+ oxidoreductase(decarboxylating), EC 1.3.1.13
   NADP+ + Prephenate -> 3-(4-hydroxyphenyl)pyruvate + CO2 + NADPH  (cytosol)
   Genes: g.1051.peg.1822

10. Catechol O-Methyltransferase, EC 2.1.1.6
   S-Adenosyl-L-methionine + Tyramine -> N-methyltyraminium + S-Adenosyl-L-homocysteine + H+  (cytosol)
   Genes: g.1051.peg.972

11. L tyrosine phenol lyase deaminating pyruvate forming, EC 4.1.99.19
   H2O + L-tyrosine -> Ammonium + Phenol + Pyruvate  (cytosol)

Genes: g.1051.peg.5299, g.1051.peg.4271, g.1051.peg.4958, g.1051.peg.3735, g.1051.peg.2904, g.1051.peg.2064, g.1051.peg.3420, 358681.3.2464_15.peg, g.1051.peg.1822, g.1051.peg.972, 358681.3.2463_17_20.peg, 358681.3.3061_21.peg, 358681.3.4492_21.peg, 358681.3.4807_21.peg